Pathway: Metabolic pathways - Scyliorhinus torazame (cloudy catshark) (part 2 of 3)
KEGG pathway stoz01100
Organism: Scyliorhinus torazame (cloudy catshark) (Eukaryotes > Animals > other Vertebrates > Cartilaginous fishes)
Projected from a reference pathway through KEGG orthologs, so not all of it need apply to this organism.
Only part of this genome's gene assignments is listed here.

Further reactions
  Hydroxypyruvate <=> D-Glycerate. D-Glycerate + NAD+ <=> Hydroxypyruvate + NADH + H+ (R01388, EC 1.1.1.81). Catalysed by glyoxylate/hydroxypyruvate reductase: 140429689.
  Hydroxypyruvate <=> D-Glycerate. D-Glycerate + NADP+ <=> Hydroxypyruvate + NADPH + H+ (R01392, EC 1.1.1.79, 1.1.1.81). Catalysed by glyoxylate/hydroxypyruvate reductase: 140429689.
  Glycine <=> Ammonia. Glycine + Tetrahydrofolate + NAD+ <=> 5,10-Methylenetetrahydrofolate + Ammonia + CO2 + NADH + H+ (R01221, EC 1.4.1.27). Catalysed by dihydrolipoyl dehydrogenase: dld.
  1-Phosphatidyl-D-myo-inositol <=> (GlcNAc)1 (Ino-P)1. UDP-N-acetyl-D-glucosamine + 1-Phosphatidyl-D-myo-inositol <=> UDP + G00143 (R05916, EC 2.4.1.198). Catalysed by phosphatidylinositol N-acetylglucosaminyltransferase subunit Y: 140384453.
  (GlcNAc)4 (Man)3 (Asn)1 <=> (GlcNAc)5 (Man)3 (Asn)1. UDP-N-acetyl-D-glucosamine + G00015 <=> UDP + G00020 (R05987, EC 2.4.1.145). Catalysed by alpha-1,3-mannosylglycoprotein beta-1,4-N-acetylglucosaminyltransferase A/B: mgat4b (140427144).
  (GlcNAc)5 (Man)3 (Asn)1 <=> (GlcNAc)6 (Man)3 (Asn)1. UDP-N-acetyl-D-glucosamine + G00020 <=> UDP + G00021 (R05991, EC 2.4.1.155). Catalysed by alpha-1,3(6)-mannosylglycoprotein beta-1,6-N-acetyl-glucosaminyltransferase: mgat5 (140388479).
  (GlcNAc)4 (Man)3 (Asn)1 <=> Core fucose. GDP-L-fucose + G00015 <=> GDP + Core fucose (R05988, EC 2.4.1.68). Catalysed by glycoprotein 6-alpha-L-fucosyltransferase: 140396632.
  Nicotinate D-ribonucleotide <=> Deamino-NAD+. ATP + Nicotinate D-ribonucleotide <=> Diphosphate + Deamino-NAD+ (R03005, EC 2.7.7.1, 2.7.7.18). Catalysed by nicotinamide mononucleotide adenylyltransferase: nmnat2 (140426440).
  Deamino-NAD+ <=> NAD+. ATP + Deamino-NAD+ + L-Glutamine + H2O <=> AMP + Diphosphate + NAD+ + L-Glutamate (R00257, EC 6.3.5.1). Catalysed by NAD+ synthase (glutamine-hydrolysing): 140384746.
  3-Methylbutanoyl-CoA <=> 3-Methylcrotonyl-CoA. 3-Methylbutanoyl-CoA + FAD <=> 3-Methylcrotonyl-CoA + FADH2 (R04095, EC 1.3.8.7). Catalysed by acyl-CoA dehydrogenase: acadm.
  3-Methylcrotonyl-CoA <=> 3-Methylglutaconyl-CoA. ATP + 3-Methylcrotonyl-CoA + HCO3- <=> ADP + Orthophosphate + 3-Methylglutaconyl-CoA (R04138, EC 6.4.1.4). Catalysed by 3-methylcrotonyl-CoA carboxylase beta subunit: mccc2 (140429316).
  Oxaloacetate <=> L-Aspartate. L-Aspartate + 2-Oxoglutarate <=> Oxaloacetate + L-Glutamate (R00355, EC 2.6.1.1). Catalysed by aspartate aminotransferase, mitochondrial: 140430872.
  L-Citrulline + L-Aspartate <=> N-(L-Arginino)succinate. ATP + L-Citrulline + L-Aspartate <=> AMP + Diphosphate + N-(L-Arginino)succinate (R01954, EC 6.3.4.5). Catalysed by argininosuccinate synthase: ass1 (140399247).
  Acetate <=> Acetyl-CoA. ATP + Acetate + CoA <=> AMP + Diphosphate + Acetyl-CoA (R00235, EC 6.2.1.1). Catalysed by acetyl-CoA synthetase: acss2 (140428481).
  2-Amino-3-carboxymuconate semialdehyde <=> 2-Aminomuconate semialdehyde. 2-Amino-3-carboxymuconate semialdehyde <=> 2-Aminomuconate semialdehyde + CO2 (R04323, EC 4.1.1.45). Catalysed by aminocarboxymuconate-semialdehyde decarboxylase: acmsd (140388470).
  2-Aminomuconate semialdehyde <=> 2-Aminomuconate. 2-Aminomuconate semialdehyde + NAD+ + H2O <=> 2-Aminomuconate + H+ + NADH (R03889, EC 1.2.1.32). Catalysed by aminomuconate-semialdehyde dehydrogenase: aldh8a1 (140410908).
  2-trans,6-trans-Farnesal <=> Farnesoic acid. 2-trans,6-trans-Farnesal + NAD+ + H2O <=> Farnesoic acid + NADH + H+ (R08146, EC 1.2.1.3). Catalysed by aldehyde dehydrogenase (NAD+): aldh16a1 (140403981).
  L-Glutamine <=> Carbamoyl phosphate. 2 ATP + L-Glutamine + HCO3- + H2O <=> 2 ADP + Orthophosphate + L-Glutamate + Carbamoyl phosphate (R00575, EC 6.3.5.5). Catalysed by carbamoyl-phosphate synthase / aspartate carbamoyltransferase / dihydroorotase: cad (140410649).
  Carbamoyl phosphate <=> N-Carbamoyl-L-aspartate. Carbamoyl phosphate + L-Aspartate <=> Orthophosphate + N-Carbamoyl-L-aspartate (R01397, EC 2.1.3.2). Catalysed by carbamoyl-phosphate synthase / aspartate carbamoyltransferase / dihydroorotase: cad.
  N-Carbamoyl-L-aspartate <=> (S)-Dihydroorotate. (S)-Dihydroorotate + H2O <=> N-Carbamoyl-L-aspartate (R01993, EC 3.5.2.3). Catalysed by carbamoyl-phosphate synthase / aspartate carbamoyltransferase / dihydroorotase: cad.
  L-Histidine <=> Urocanate. L-Histidine <=> Urocanate + Ammonia (R01168, EC 4.3.1.3). Catalysed by histidine ammonia-lyase: hal (140388170).
  Urocanate <=> 4-Imidazolone-5-propanoate. 4-Imidazolone-5-propanoate <=> Urocanate + H2O (R02914, EC 4.2.1.49). Catalysed by urocanate hydratase: uroc1 (140388637).
  UDP-N-acetyl-alpha-D-glucosamine <=> N-Acetyl-D-mannosamine. UDP-N-acetyl-alpha-D-glucosamine + H2O <=> N-Acetyl-D-mannosamine + UDP (R00414, EC 3.2.1.183). Catalysed by bifunctional UDP-N-acetylglucosamine 2-epimerase / N-acetylmannosamine kinase: gne (140408244).
  N-Acetyl-D-mannosamine <=> N-Acetyl-D-mannosamine 6-phosphate. ATP + N-Acetyl-D-mannosamine <=> ADP + N-Acetyl-D-mannosamine 6-phosphate (R02705, EC 2.7.1.60). Catalysed by bifunctional UDP-N-acetylglucosamine 2-epimerase / N-acetylmannosamine kinase: gne.
  D-Fructose 6-phosphate <=> D-Glucosamine 6-phosphate. L-Glutamine + D-Fructose 6-phosphate <=> L-Glutamate + D-Glucosamine 6-phosphate (R00768, EC 2.6.1.16). Catalysed by glutamine---fructose-6-phosphate transaminase (isomerizing): 140396854.
  Ammonia <=> L-Glutamine. ATP + L-Glutamate + Ammonia <=> ADP + Orthophosphate + L-Glutamine (R00253, EC 6.3.1.2). Catalysed by glutamine synthetase: 140399111.
  (2R)-3-Sulfolactate <=> 3-Sulfopyruvate. (2R)-3-Sulfolactate + NAD+ <=> 3-Sulfopyruvate + NADH + H+ (R07136, EC 1.1.1.37). Catalysed by malate dehydrogenase: mdh2.
  L-Tyrosine <=> 3-(4-Hydroxyphenyl)pyruvate. L-Tyrosine + 2-Oxoglutarate <=> 3-(4-Hydroxyphenyl)pyruvate + L-Glutamate (R00734, EC 2.6.1.1). Catalysed by aspartate aminotransferase, mitochondrial: 140430872.
  L-Aspartate <=> beta-Alanine. L-Aspartate <=> beta-Alanine + CO2 (R00489, EC 4.1.1.15). Catalysed by glutamate decarboxylase: 140390654.
  Propanoyl-CoA <=> Propenoyl-CoA. Electron-transferring flavoprotein + Propanoyl-CoA <=> Reduced electron-transferring flavoprotein + Propenoyl-CoA (R04432, EC 1.3.8.1). Catalysed by butyryl-CoA dehydrogenase: acads.
  Propanoyl-CoA <=> Propenoyl-CoA. Propanoyl-CoA + Oxygen <=> Propenoyl-CoA + Hydrogen peroxide (R12356, EC 1.3.3.6). Catalysed by acyl-CoA oxidase: acox1.
  (GlcNAc)2 (Man)8 (Asn)1 <=> (GlcNAc)2 (Man)5 (Asn)1. G10694 + 3 H2O <=> G00012 + 3 D-Mannose (R12479, EC 3.2.1.113). Catalysed by mannosyl-oligosaccharide alpha-1,2-mannosidase: man1a2 (140427914).
  UDP-glucose <=> Amylose. UDP-glucose + Amylose <=> UDP + Amylose (R00292, EC 2.4.1.11). Catalysed by glycogen synthase: gys2 (140388113).
  Molybdopterin <=> Adenylated molybdopterin. ATP + Molybdopterin <=> Diphosphate + Adenylated molybdopterin (R09726, EC 2.7.7.75). Catalysed by gephyrin: 140396543.
  Adenylated molybdopterin <=> Molybdoenzyme molybdenum cofactor. Adenylated molybdopterin + Molybdate <=> Molybdoenzyme molybdenum cofactor + AMP + H2O (R09735, EC 2.10.1.1). Catalysed by gephyrin: 140396543.
  3-Aminopropanal <=> beta-Alanine. 3-Aminopropanal + NAD+ + H2O <=> beta-Alanine + NADH + H+ (R00904, EC 1.2.1.3). Catalysed by aldehyde dehydrogenase (NAD+): aldh16a1; aldehyde dehydrogenase family 7 member A1: aldh7a1 (140429497).
  L-Glutamate + L-Cysteine <=> gamma-L-Glutamyl-L-cysteine. ATP + L-Glutamate + L-Cysteine <=> ADP + Orthophosphate + gamma-L-Glutamyl-L-cysteine (R00894, EC 6.3.2.2). Catalysed by glutamate---cysteine ligase catalytic subunit: gclc (140410467).
  GDP-mannose <=> GDP-4-dehydro-6-deoxy-D-mannose. GDP-mannose <=> GDP-4-dehydro-6-deoxy-D-mannose + H2O (R00888, EC 4.2.1.47). Catalysed by GDPmannose 4,6-dehydratase: gmds (140425527).
  S-Adenosyl-L-homocysteine <=> L-Homocysteine. S-Adenosyl-L-homocysteine + H2O <=> Adenosine + L-Homocysteine (R00192, EC 3.13.2.1). Catalysed by adenosylhomocysteinase: ahcyl2b (140387883), 140393714, ahcy (140428687).
  Xanthosine 5'-phosphate <=> GMP. ATP + Xanthosine 5'-phosphate + Ammonia <=> AMP + Diphosphate + GMP (R01230, EC 6.3.5.2). Catalysed by GMP synthase (glutamine-hydrolysing): gmps (140389839).
  Xanthosine 5'-phosphate <=> GMP. ATP + Xanthosine 5'-phosphate + L-Glutamine + H2O <=> AMP + Diphosphate + GMP + L-Glutamate (R01231, EC 6.3.5.2). Catalysed by GMP synthase (glutamine-hydrolysing): gmps.
  UTP <=> CTP. ATP + UTP + Ammonia <=> ADP + Orthophosphate + CTP (R00571, EC 6.3.4.2). Catalysed by CTP synthase: 140411725.
  UTP <=> CTP. ATP + UTP + L-Glutamine + H2O <=> ADP + Orthophosphate + CTP + L-Glutamate (R00573, EC 6.3.4.2). Catalysed by CTP synthase: 140411725.
  N4-Acetylaminobutanal <=> 4-Acetamidobutanoate. N4-Acetylaminobutanal + NAD+ + H2O <=> 4-Acetamidobutanoate + NADH + H+ (R05050, EC 1.2.1.3). Catalysed by aldehyde dehydrogenase (NAD+): aldh16a1; aldehyde dehydrogenase family 7 member A1: aldh7a1.
  L-Tryptophan <=> 5-Hydroxy-L-tryptophan. Tetrahydrobiopterin + L-Tryptophan + Oxygen <=> 5-Hydroxy-L-tryptophan + Dihydrobiopterin + H2O (R01814, EC 1.14.16.4). Catalysed by tryptophan 5-monooxygenase: tph1a (140431058).
  Creatine <=> Phosphocreatine. ATP + Creatine <=> ADP + Phosphocreatine (R01881, EC 2.7.3.2). Catalysed by creatine kinase: ckba (140402432), 140404341.
  Dihydrolipoylprotein <=> Lipoylprotein. Dihydrolipoylprotein + NAD+ <=> Lipoylprotein + NADH + H+ (R03815, EC 1.8.1.4). Catalysed by dihydrolipoyl dehydrogenase: dld.
  UDP-alpha-D-galactose <=> UDP-glucose. UDP-glucose <=> UDP-alpha-D-galactose (R00291, EC 5.1.3.2). Catalysed by UDP-glucose 4-epimerase: gale (140417124).
  2,5-Dioxopentanoate <=> 2-Oxoglutarate. 2,5-Dioxopentanoate + NADP+ + H2O <=> 2-Oxoglutarate + NADPH + H+ (R00264, EC 1.2.1.3). Catalysed by aldehyde dehydrogenase (NAD+): aldh16a1.
  (S)-1-Pyrroline-5-carboxylate <=> L-Proline. L-Proline + NAD+ <=> (S)-1-Pyrroline-5-carboxylate + NADH + H+ (R01248, EC 1.5.1.2). Catalysed by pyrroline-5-carboxylate reductase: 140395633.
  Geranyl diphosphate <=> Dimethylallyl diphosphate + Isopentenyl diphosphate. Dimethylallyl diphosphate + Isopentenyl diphosphate <=> Diphosphate + Geranyl diphosphate (R01658, EC 2.5.1.1). Catalysed by geranylgeranyl diphosphate synthase, type III: ggps1 (140410431).
  trans,trans-Farnesyl diphosphate <=> Geranyl diphosphate + Isopentenyl diphosphate. Geranyl diphosphate + Isopentenyl diphosphate <=> Diphosphate + trans,trans-Farnesyl diphosphate (R02003, EC 2.5.1.10). Catalysed by geranylgeranyl diphosphate synthase, type III: ggps1.
  trans,trans-Farnesyl diphosphate + Isopentenyl diphosphate <=> Geranylgeranyl diphosphate. trans,trans-Farnesyl diphosphate + Isopentenyl diphosphate <=> Diphosphate + Geranylgeranyl diphosphate (R02061, EC 2.5.1.29). Catalysed by geranylgeranyl diphosphate synthase, type III: ggps1.
  Phenylpyruvate <=> L-Phenylalanine. L-Phenylalanine + 2-Oxoglutarate <=> Phenylpyruvate + L-Glutamate (R00694, EC 2.6.1.1). Catalysed by aspartate aminotransferase, mitochondrial: 140430872.
  L-Glutamate <=> 4-Aminobutanoate. L-Glutamate <=> 4-Aminobutanoate + CO2 (R00261, EC 4.1.1.15). Catalysed by glutamate decarboxylase: 140390654.
  1D-myo-Inositol 1,3,4-trisphosphate <=> 1D-myo-Inositol 1,3,4,6-tetrakisphosphate. ATP + 1D-myo-Inositol 1,3,4-trisphosphate <=> ADP + 1D-myo-Inositol 1,3,4,6-tetrakisphosphate (R03429, EC 2.7.1.159). Catalysed by inositol-1,3,4-trisphosphate 5/6-kinase / inositol-tetrakisphosphate 1-kinase: itpk1a (140404065).
  (Gal)2 (GlcA)1 (GlcNAc)1 (Xyl)1 (Ser)1 <=> (Gal)2 (GlcA)2 (GlcNAc)1 (Xyl)1 (Ser)1. UDP-D-glucuronate + G00162 <=> UDP + G00163 (R05935, EC 2.4.1.225). Catalysed by glucuronyl/N-acetylglucosaminyl transferase EXT1: 140385344; glucuronyl/N-acetylglucosaminyl transferase EXT2: ext2 (140384696).
  Choline phosphate <=> CDP-choline. CTP + Choline phosphate <=> Diphosphate + CDP-choline (R01890, EC 2.7.7.15). Catalysed by choline-phosphate cytidylyltransferase: 140389525, pcyt1ba (140428005).
  Ethanolamine phosphate <=> CDP-ethanolamine. CTP + Ethanolamine phosphate <=> Diphosphate + CDP-ethanolamine (R02038, EC 2.7.7.14). Catalysed by ethanolamine-phosphate cytidylyltransferase: pcyt2 (140395637).
  Betaine aldehyde <=> Betaine. Betaine aldehyde + NAD+ + H2O <=> Betaine + NADH + 2 H+ (R02565, EC 1.2.1.8). Catalysed by aldehyde dehydrogenase family 7 member A1: aldh7a1.
  Betaine aldehyde <=> Betaine. Betaine aldehyde + NADP+ + H2O <=> Betaine + NADPH + 2 H+ (R02566, EC 1.2.1.8). Catalysed by aldehyde dehydrogenase family 7 member A1: aldh7a1.
  Lc3Cer <=> Lc4Cer. UDP-D-galactose + Lc3Cer <=> UDP + Lc4Cer (R06006, EC 2.4.1.86). Catalysed by beta-1,3-galactosyltransferase 1: b3galt1b (140389530).
  Hexadecanoic acid <=> Palmitoyl-CoA. ATP + Hexadecanoic acid + CoA <=> AMP + Palmitoyl-CoA + Diphosphate (R01280, EC 6.2.1.3). Catalysed by long-chain-fatty-acid---CoA ligase: acsl4a (140421202), 140427037.
  Ubiquinone + NADH + H+ => Ubiquinol + NAD+. Ubiquinone + NADH + H+ + 4 H+ <=> Ubiquinol + NAD+ + 4 H+ (R11945, EC 7.1.1.2). Catalysed by NADH dehydrogenase (ubiquinone) Fe-S protein 1: ndufs1 (140395309); NADH dehydrogenase (ubiquinone) Fe-S protein 8: 140394534.
  Ubiquinone + Succinate <=> Ubiquinol + Fumarate (R13223, EC 1.3.5.1). Catalysed by succinate dehydrogenase (ubiquinone) flavoprotein subunit: sdha; succinate dehydrogenase (ubiquinone) iron-sulfur subunit: sdhb.
  D-Ribose 5-phosphate <=> 5-Phospho-alpha-D-ribose 1-diphosphate. ATP + D-Ribose 5-phosphate <=> AMP + 5-Phospho-alpha-D-ribose 1-diphosphate (R01049, EC 2.7.6.1). Catalysed by ribose-phosphate pyrophosphokinase: 140428066.
  (Glc)3 (GlcNAc)2 (Man)9 (PP-Dol)1 + Protein asparagine <=> Dolichyl diphosphate + (Glc)3 (GlcNAc)2 (Man)9 (Asn)1. Protein asparagine + G00008 <=> Dolichyl diphosphate + G00009 (R05976, EC 2.4.99.18). Catalysed by dolichyl-diphosphooligosaccharide---protein glycosyltransferase: stt3a (140398281), stt3b (140425461); dolichyl-diphosphooligosaccharide---protein glycosyltransferase subunit 1 (ribophorin I): rpn1 (140388619); dolichyl-diphosphooligosaccharide---protein glycosyltransferase subunit DDOST/WBP1: ddost (140392721).
  L-2-Aminoadipate 6-semialdehyde <=> L-2-Aminoadipate. L-2-Aminoadipate 6-semialdehyde + NAD+ + H2O <=> L-2-Aminoadipate + NADH + H+ (R03102, EC 1.2.1.31). Catalysed by aldehyde dehydrogenase family 7 member A1: aldh7a1.
  L-2-Aminoadipate 6-semialdehyde <=> L-2-Aminoadipate. L-2-Aminoadipate 6-semialdehyde + NADP+ + H2O <=> L-2-Aminoadipate + NADPH + H+ (R03103, EC 1.2.1.31). Catalysed by aldehyde dehydrogenase family 7 member A1: aldh7a1.
  2-Oxoadipate <=> Glutaryl-CoA. 2-Oxoadipate + CoA + NAD+ <=> Glutaryl-CoA + CO2 + NADH + H+ (R01933, EC 1.2.1.-). Catalysed by dihydrolipoyl dehydrogenase: dld.
  Hexadecanoic acid <=> Palmitoyl-CoA. Palmitoyl-CoA + H2O <=> CoA + Hexadecanoic acid (R01274, EC 3.1.2.2). Catalysed by acyl-coenzyme A thioesterase 7: acot7 (140392601).
  Retinol <=> Retinal. Retinol + NAD+ <=> Retinal + NADH + H+ (R02124, EC 1.1.1.1). Catalysed by S-(hydroxymethyl)glutathione dehydrogenase / alcohol dehydrogenase: 140408293.
  Retinal <=> Retinoate. Retinal + NAD+ + H2O <=> Retinoate + NADH + H+ (R02123, EC 1.2.1.36). Catalysed by retinal dehydrogenase: aldh1a3 (140386449), aldh1a2 (140387520), 140429503.
  Retinal <=> Retinoate. Retinal + Oxygen + H2O <=> Retinoate + Hydrogen peroxide (R02125, EC 1.2.3.1). Catalysed by aldehyde oxidase: 140395531.
  Links Retinyl ester and 11-cis-Retinol. Retinyl ester + H2O <=> 11-cis-Retinol + Fatty acid (R08388, EC 3.1.1.64). Catalysed by retinoid isomerohydrolase / lutein isomerase: 140426379.
  Retinol <=> Retinal. Retinol + NADP+ <=> Retinal + NADPH + H+ (R08379, EC 1.1.1.300, 1.1.1.-). Catalysed by short-chain dehydrogenase/reductase 3: dhrs3b (140392777); retinol dehydrogenase 10: 140385421.
  Acetoacetyl-CoA <=> Acetoacetate. Succinyl-CoA + Acetoacetate <=> Succinate + Acetoacetyl-CoA (R00410, EC 2.8.3.5). Catalysed by 3-oxoacid CoA-transferase: oxct1a (140429057).
  Acetoacetyl-CoA <=> Acetoacetate. ATP + Acetoacetate + CoA <=> AMP + Diphosphate + Acetoacetyl-CoA (R01357, EC 6.2.1.16). Catalysed by acetoacetyl-CoA synthetase: aacs (140408513).
  24-Methylenecholesterol <=> 24-epi-Campesterol. 24-Methylenecholesterol + NADPH + H+ <=> 24-epi-Campesterol + NADP+ (R11096, EC 1.3.1.-). Catalysed by Delta24-sterol reductase: dhcr24.
  Propanoyl-CoA <=> 2-Methylacetoacetyl-CoA. Propanoyl-CoA + Acetyl-CoA <=> CoA + 2-Methylacetoacetyl-CoA (R00927, EC 2.3.1.16). Catalysed by acetyl-CoA acyltransferase 2: acaa2.
  L-Glutamate <=> L-Glutamine. L-Glutamine + H2O <=> L-Glutamate + Ammonia (R00256, EC 6.3.5.5). Catalysed by carbamoyl-phosphate synthase / aspartate carbamoyltransferase / dihydroorotase: cad.
  2-Oxoglutarate <=> L-Glutamate. L-Glutamate + NAD+ + H2O <=> 2-Oxoglutarate + Ammonia + NADH + H+ (R00243, EC 1.4.1.3). Catalysed by glutamate dehydrogenase (NAD(P)+): 140403666.
  Glyoxylate <=> Glycolate. Glycolate + NADP+ <=> Glyoxylate + NADPH + H+ (R00465, EC 1.1.1.79). Catalysed by glyoxylate/hydroxypyruvate reductase: 140429689.
  (4R)-4-Hydroxy-2-oxoglutarate <=> L-erythro-4-Hydroxyglutamate. L-erythro-4-Hydroxyglutamate + 2-Oxoglutarate <=> (4R)-4-Hydroxy-2-oxoglutarate + L-Glutamate (R05052, EC 2.6.1.1). Catalysed by aspartate aminotransferase, mitochondrial: 140430872.
  L-Threonine <=> L-2-Amino-3-oxobutanoic acid. L-Threonine + NAD+ <=> L-2-Amino-3-oxobutanoic acid + NADH + H+ (R01465, EC 1.1.1.103). Catalysed by threonine 3-dehydrogenase: tdh (140410659).
  Acetate <=> Acetyl adenylate. ATP + Acetate <=> Diphosphate + Acetyl adenylate (R00316, EC 6.2.1.1). Catalysed by acetyl-CoA synthetase: acss2.
  Acetyl adenylate <=> Acetyl-CoA. Acetyl adenylate + CoA <=> AMP + Acetyl-CoA (R00236, EC 6.2.1.1). Catalysed by acetyl-CoA synthetase: acss2.
  Acetaldehyde <=> Acetate. Acetaldehyde + NAD+ + H2O <=> Acetate + NADH + H+ (R00710, EC 1.2.1.3). Catalysed by aldehyde dehydrogenase (NAD+): aldh16a1; aldehyde dehydrogenase family 7 member A1: aldh7a1.
  Pyruvate <=> Acetyl-CoA. Pyruvate + CoA + NAD+ <=> Acetyl-CoA + CO2 + NADH + H+ (R00209, EC 1.2.1.104). Catalysed by pyruvate dehydrogenase E1 component subunit alpha: 140428088; pyruvate dehydrogenase E1 component subunit beta: pdhb (140388358); dihydrolipoyl dehydrogenase: dld.
  Pyruvate <=> (S)-Lactate. (S)-Lactate + NAD+ <=> Pyruvate + NADH + H+ (R00703, EC 1.1.1.27). Catalysed by L-lactate dehydrogenase: 140388114.
  L-Cysteate <=> 3-Sulfopyruvate. L-Cysteate + 2-Oxoglutarate <=> 3-Sulfopyruvate + L-Glutamate (R02433, EC 2.6.1.1). Catalysed by aspartate aminotransferase, mitochondrial: 140430872.
  3-Sulfinylpyruvate <=> 3-Sulfino-L-alanine. 3-Sulfino-L-alanine + 2-Oxoglutarate <=> 3-Sulfinylpyruvate + L-Glutamate (R02619, EC 2.6.1.1). Catalysed by aspartate aminotransferase, mitochondrial: 140430872.
  3-Sulfino-L-alanine <=> Hypotaurine. 3-Sulfino-L-alanine <=> Hypotaurine + CO2 (R02466, EC 4.1.1.15). Catalysed by glutamate decarboxylase: 140390654.
  Taurine <=> L-Cysteate. L-Cysteate <=> Taurine + CO2 (R01682, EC 4.1.1.15). Catalysed by glutamate decarboxylase: 140390654.
  Mercaptopyruvate <=> L-Cysteine. L-Cysteine + 2-Oxoglutarate <=> Mercaptopyruvate + Glutamate (R00896, EC 2.6.1.1). Catalysed by aspartate aminotransferase, mitochondrial: 140430872.
  Phosphoenolpyruvate <=> Pyruvate. Nucleoside triphosphate + Pyruvate <=> NDP + Phosphoenolpyruvate (R02320, EC 2.7.1.40). Catalysed by pyruvate kinase: 140404400.
  2-Oxoglutarate <=> Succinyl-CoA. 2-Oxoglutarate + CoA + NAD+ <=> Succinyl-CoA + CO2 + NADH + H+ (R08549, EC 1.2.1.105). Catalysed by dihydrolipoyl dehydrogenase: dld.
  Lanosterol <=> 4,4-Dimethyl-5alpha-cholesta-8,14,24-trien-3beta-ol. Lanosterol + 6 Reduced ferredoxin + 6 H+ + 3 Oxygen <=> 4,4-Dimethyl-5alpha-cholesta-8,14,24-trien-3beta-ol + Formate + 6 Oxidized ferredoxin + 4 H2O (R12323, EC 1.14.15.36). Catalysed by sterol 14alpha-demethylase: cyp51a1.
  Desmosterol <=> Cholesterol. Cholesterol + NADP+ <=> Desmosterol + H+ + NADPH (R01457, EC 1.3.1.72). Catalysed by Delta24-sterol reductase: dhcr24.
  7-Dehydrodesmosterol <=> 7-Dehydrocholesterol. 7-Dehydrodesmosterol + NADPH + H+ <=> 7-Dehydrocholesterol + NADP+ (R07507, EC 1.3.1.72). Catalysed by Delta24-sterol reductase: dhcr24.
  Lathosterol <=> 5alpha-Cholesta-7,24-dien-3beta-ol. Lathosterol + NADP+ <=> 5alpha-Cholesta-7,24-dien-3beta-ol + NADPH + H+ (R05703, EC 1.3.1.72). Catalysed by Delta24-sterol reductase: dhcr24.
  2-Methylpropanoyl-CoA <=> 2-Methylprop-2-enoyl-CoA. 2-Methylpropanoyl-CoA + Acceptor <=> 2-Methylprop-2-enoyl-CoA + Reduced acceptor (R02661, EC 1.3.8.1, 1.3.8.7). Catalysed by butyryl-CoA dehydrogenase: acads; acyl-CoA dehydrogenase: acadm.
  (S)-3-Hydroxyisobutyrate <=> (S)-Methylmalonate semialdehyde. (S)-3-Hydroxyisobutyrate + NAD+ <=> (S)-Methylmalonate semialdehyde + NADH + H+ (R05066, EC 1.1.1.31). Catalysed by 3-hydroxyisobutyrate dehydrogenase: hibadhb (140425271).
  (S)-Methylmalonate semialdehyde <=> Methylmalonate. (S)-Methylmalonate semialdehyde + NAD+ + H2O <=> Methylmalonate + NADH + H+ (R03869, EC 1.2.1.3). Catalysed by aldehyde dehydrogenase (NAD+): aldh16a1; aldehyde dehydrogenase family 7 member A1: aldh7a1.
  (S)-Methylmalonate semialdehyde <=> Methylmalonate. Methylmalonate + Hydrogen peroxide <=> (S)-Methylmalonate semialdehyde + Oxygen + H2O (R03871, EC 1.2.3.1). Catalysed by aldehyde oxidase: 140395531.
  (9Z,12Z,15Z)-Octadecatrienoic acid <=> Phosphatidylcholine. Phosphatidylcholine + H2O <=> 1-Acyl-sn-glycero-3-phosphocholine + (9Z,12Z,15Z)-Octadecatrienoic acid (R07859, EC 3.1.1.4). Catalysed by secretory phospholipase A2: pla2g12b (140403519), 140410392, 140410407; phospholipase B1, membrane-associated: 140407920.
  Phosphatidylcholine <=> Phosphatidylserine. Phosphatidylcholine + L-Serine <=> Phosphatidylserine + Choline (R07377). Catalysed by phosphatidylserine synthase 1: 140385682.
  Gentisate aldehyde <=> 2,5-Dihydroxybenzoate. 2,5-Dihydroxybenzoate + Hydrogen peroxide <=> Gentisate aldehyde + Oxygen + H2O (R02657, EC 1.2.3.1). Catalysed by aldehyde oxidase: 140395531.
  3-Phospho-D-glyceroyl phosphate <=> 2,3-Bisphospho-D-glycerate (R01662, EC 5.4.2.4). Catalysed by bisphosphoglycerate/phosphoglycerate mutase: bpgm.
  2,3-Bisphospho-D-glycerate <=> 3-Phospho-D-glycerate. 2,3-Bisphospho-D-glycerate + Protein histidine <=> 3-Phospho-D-glycerate + Protein N(tau)-phospho-L-histidine (R01516, EC 5.4.2.11). Catalysed by bisphosphoglycerate/phosphoglycerate mutase: bpgm.
  GDP <=> GTP. GTP + Pyruvate <=> GDP + Phosphoenolpyruvate (R00430, EC 2.7.1.40). Catalysed by pyruvate kinase: 140404400.
  GTP <=> 3',5'-Cyclic GMP. GTP <=> 3',5'-Cyclic GMP + Diphosphate (R00434, EC 4.6.1.1, 4.6.1.2). Catalysed by guanylate cyclase, other: 140426724; adenylate cyclase 1: 140425038; adenylate cyclase 2: 140425321; adenylate cyclase 3: adcy3a (140428802); adenylate cyclase 5: adcy5 (140385784); adenylate cyclase 8: adcy8 (140385570).
  3',5'-Cyclic GMP <=> GMP. 3',5'-Cyclic GMP + H2O <=> GMP (R01234, EC 3.1.4.17, 3.1.4.35). Catalysed by dual 3',5'-cyclic-AMP and -GMP phosphodiesterase 11: pde11a (140391971); calcium/calmodulin-dependent 3',5'-cyclic nucleotide phosphodiesterase: pde1ca (140385313); rod cGMP-specific 3',5'-cyclic phosphodiesterase subunit beta: 140408367; cone cGMP-specific 3',5'-cyclic phosphodiesterase subunit alpha': pde6c (140392422); retinal rod rhodopsin-sensitive cGMP 3',5'-cyclic phosphodiesterase subunit delta: 140389798; retinal rod rhodopsin-sensitive cGMP 3',5'-cyclic phosphodiesterase subunit gamma: 140395571; cGMP-specific 3',5'-cyclic phosphodiesterase: pde5ab (140408673).
  Guanine <=> GMP. GMP + Diphosphate <=> Guanine + 5-Phospho-alpha-D-ribose 1-diphosphate (R01229, EC 2.4.2.8). Catalysed by hypoxanthine phosphoribosyltransferase: hprt1 (140421336), hprt1l (140430367).
  Xanthine <=> Xanthosine 5'-phosphate. Xanthosine 5'-phosphate + Diphosphate <=> Xanthine + 5-Phospho-alpha-D-ribose 1-diphosphate (R02142, EC 2.4.2.8). Catalysed by hypoxanthine phosphoribosyltransferase: hprt1, hprt1l.
  Tetrahydrofolate <=> 10-Formyltetrahydrofolate. 10-Formyltetrahydrofolate + NADP+ + H2O <=> Tetrahydrofolate + CO2 + NADPH + H+ (R00941, EC 1.5.1.6). Catalysed by formyltetrahydrofolate dehydrogenase: 140388187, aldh1l1 (140388642).
  5,10-Methylenetetrahydrofolate <=> 5-Methyltetrahydrofolate. 5-Methyltetrahydrofolate + NADP+ <=> 5,10-Methylenetetrahydrofolate + NADPH + H+ (R01224, EC 1.5.1.53). Catalysed by methylenetetrahydrofolate reductase (NADPH): mthfr (140392675).
  Tetrahydrofolate <=> 5,10-Methenyltetrahydrofolate. 5'-Phosphoribosylglycinamide + 5,10-Methenyltetrahydrofolate + H2O <=> 5'-Phosphoribosyl-N-formylglycinamide + Tetrahydrofolate (R04326, EC 2.1.2.2). Catalysed by phosphoribosylamine--glycine ligase / phosphoribosylglycinamide formyltransferase / phosphoribosylformylglycinamidine cyclo-ligase: gart.
  AMP <=> Adenosine. ATP + Adenosine <=> ADP + AMP (R00185, EC 2.7.1.20). Catalysed by adenosine kinase: 140403578.
  ATP <=> 3',5'-Cyclic AMP. ATP <=> 3',5'-Cyclic AMP + Diphosphate (R00089, EC 4.6.1.1). Catalysed by adenylate cyclase 1: 140425038; adenylate cyclase 2: 140425321; adenylate cyclase 3: adcy3a; adenylate cyclase 5: adcy5; adenylate cyclase 8: adcy8.
  3',5'-Cyclic AMP <=> AMP. 3',5'-Cyclic AMP + H2O <=> AMP (R00191, EC 3.1.4.17, 3.1.4.53). Catalysed by cAMP-specific phosphodiesterase 4: 140403126, pde4d (140408984), pde4ba (140426396); dual 3',5'-cyclic-AMP and -GMP phosphodiesterase 11: pde11a; calcium/calmodulin-dependent 3',5'-cyclic nucleotide phosphodiesterase: pde1ca; high affinity cAMP-specific 3',5'-cyclic phosphodiesterase 7: 140410904.
  dATP <=> dADP. dATP + Pyruvate <=> dADP + Phosphoenolpyruvate (R01138, EC 2.7.1.40). Catalysed by pyruvate kinase: 140404400.
  dADP <=> dAMP. ATP + dAMP <=> ADP + dADP (R01547, EC 2.7.4.3). Catalysed by adenylate kinase: ak6.
  IMP <=> Hypoxanthine. IMP + Diphosphate <=> Hypoxanthine + 5-Phospho-alpha-D-ribose 1-diphosphate (R01132, EC 2.4.2.8). Catalysed by hypoxanthine phosphoribosyltransferase: hprt1, hprt1l.
  IMP <=> GMP. IMP + Ammonia + NADP+ <=> GMP + NADPH + H+ (R01134, EC 1.7.1.7). Catalysed by GMP reductase: 140419830, gmpr (140425393).
  D-Fructose <=> D-Fructose 6-phosphate. ATP + D-Fructose <=> ADP + D-Fructose 6-phosphate (R00760, EC 2.7.1.1). Catalysed by hexokinase: hk1.
  D-Fructose 1-phosphate <=> Glycerone phosphate. D-Fructose 1-phosphate <=> Glycerone phosphate + D-Glyceraldehyde (R02568, EC 4.1.2.13). Catalysed by fructose-bisphosphate aldolase, class I: 140387028.
  beta-D-Glucose <=> beta-D-Glucose 6-phosphate. ATP + beta-D-Glucose <=> ADP + beta-D-Glucose 6-phosphate (R01600, EC 2.7.1.1). Catalysed by hexokinase: hk1.
  (Man)1 (Ser/Thr)1 <=> (GlcNAc)1 (Man)1 (Ser/Thr)1. UDP-N-acetyl-D-glucosamine + G13027 <=> UDP + G13026 (R07619, EC 2.4.1.-). Catalysed by beta-1,2-N-acetylglucosaminyltransferase: pomgnt1 (140426282).
  CMP <=> Cytidine. ATP + Cytidine <=> ADP + CMP (R00513, EC 2.7.1.48). Catalysed by uridine kinase: 140410645.
  CMP <=> Cytidine. UTP + Cytidine <=> UDP + CMP (R00516). Catalysed by uridine kinase: 140410645.
  CMP <=> Cytidine. GTP + Cytidine <=> GDP + CMP (R00517, EC 2.7.1.48). Catalysed by uridine kinase: 140410645.
  CMP <=> Cytidine. dATP + Cytidine <=> dADP + CMP (R01548). Catalysed by uridine kinase: 140410645.
  CMP <=> Cytidine. dGTP + Cytidine <=> dGDP + CMP (R02091). Catalysed by uridine kinase: 140410645.
  CMP <=> Cytidine. dCTP + Cytidine <=> dCDP + CMP (R02371). Catalysed by uridine kinase: 140410645.
  CMP <=> Cytidine. dUTP + Cytidine <=> dUDP + CMP (R02372). Catalysed by uridine kinase: 140410645.
  L-Serine <=> 5,10-Methylenetetrahydromethanopterin. L-Serine + 5,6,7,8-Tetrahydromethanopterin <=> 5,10-Methylenetetrahydromethanopterin + Glycine + H2O (R09099, EC 2.1.2.1). Catalysed by glycine hydroxymethyltransferase: shmt1.
  Hydroxyproline <=> L-1-Pyrroline-3-hydroxy-5-carboxylate. Hydroxyproline + NAD+ <=> L-1-Pyrroline-3-hydroxy-5-carboxylate + NADH + H+ (R03291, EC 1.5.1.2). Catalysed by pyrroline-5-carboxylate reductase: 140395633.
